filtered-Reactions.tbl (DriesClose/Validation-PaRMMoSaHN): MQL6-NADH-OXIDO
Organism: an organism or community that the file does not name
9 reactions and 2 genes.

- H+ + NADH + Menaquinone 7 → NAD + mql7 in the cytosol. quinone reductase (EC 7.1.1.2, 1.6.5.3), encoded by MAHDIM_00650 or MAHDIM_02340.
- H+ + NADH + Chinone → NAD + Quinol in the cytosol. NADH:quinone oxidoreductase (EC 1.6.5.2), encoded by MAHDIM_00650.
- H+ + NADH + 2-Demethylmenaquinone 8 → NAD + 2-Demethylmenaquinol 8 in the cytosol. quinone reductase (EC 7.1.1.2, 1.6.5.3), encoded by MAHDIM_00650 or MAHDIM_02340.
- H+ + NADPH + Ubiquinone-8 → NADP + Ubiquinol-8 in the cytosol. quinone reductase (EC 1.6.5.2), encoded by MAHDIM_00650.
- H+ + NADPH + 2-Demethylmenaquinone 8 → NADP + 2-Demethylmenaquinol 8 in the cytosol. quinone reductase (EC 1.6.5.2), encoded by MAHDIM_00650.
- H+ + NADPH + Menaquinone6 → NADP + Menaquinol6 in the cytosol. quinone reductase (EC 1.6.5.2), encoded by MAHDIM_00650.
- H+ + NADPH + 2-demethylmenaquinone-6 → NADP + 2-[(2E,6E,10E,14E,18E)-3,7,11,15,19,23-hexamethyltetracosa-2,6,10,14,18,22-hexaen-1-yl]naphthalene-1,4-diol in the cytosol. quinone reductase (EC 1.6.5.2), encoded by MAHDIM_00650.
- H+ + NADH + 2-demethylmenaquinone-6 → NAD + 2-[(2E,6E,10E,14E,18E)-3,7,11,15,19,23-hexamethyltetracosa-2,6,10,14,18,22-hexaen-1-yl]naphthalene-1,4-diol in the cytosol. quinone reductase (EC 1.6.5.2), encoded by MAHDIM_00650.
- H+ + NADH + Menaquinone6 → NAD + Menaquinol6 in the cytosol. quinone reductase (EC 1.6.5.2), encoded by MAHDIM_00650.

Genes: MAHDIM_00650, MAHDIM_02340